One subsystem of Generated from BioCyc Pathway/Genome Database (SystemsBioinformatics/pub-data), a genome-scale metabolic model of Pseudomonas putida KT2440: 3 reactions and 4 genes.

1. GalA, EC 1.13.11.57
   gallate + oxygen → (1E)-4-oxobut-1-ene-1,2,4-tricarboxylate + 2 H+  (CCO-CYTOSOL)
   Genes: PP_2518
   Note: BIOCYC: GALLATE-DIOXYGENASE-RXN

2. rxn03050, EC 4.2.1.83
   (1E,3E)-4-hydroxybuta-1,3-diene-1,2,4-tricarboxylate + H2O → 2-hydroxy-4-oxobutane-1,2,4-tricarboxylate  (CCO-CYTOSOL)
   Genes: PP_2515
   Note: BIOCYC: RXN-2463

3. 4-Hydroxy-4-carboxymethyl-2-oxoglutarate pyruvate-lyase, EC 4.1.3.17
   2-hydroxy-4-oxobutane-1,2,4-tricarboxylate → pyruvate + oxaloacetate  (CCO-CYTOSOL)
   Genes: (PP_4462) or (PP_2514)
   Note: BIOCYC: RXN-2464

Subsystem: gallate degradation I